One subsystem of 400946.13 (emmamglass/ProbioticsAndWomensHealth), a genome-scale metabolic model of Wohlfahrtiimonas chitiniclastica: 7 reactions and 6 genes.
The model file names no subsystems; reactions are grouped by the subsystem or pathway that their identifiers have in BiGG, VMH, KEGG or MetaCyc, so a group may be only a fragment of its pathway.
Gene identifiers with a prefix, such as dia:Dtpsy_1592, appear to be sequence matches in KEGG and can belong to other species.

1. cis-1,3-Dichloropropene chlorohydrolase, EC 3.8.1.5
   cis-1,3-Dichloropropene + H2O <=> H+ + Cl- + cis-3-Chloro-2-propene-1-ol  (cytosol)
   Genes: dia:Dtpsy_1592

2. 1,2-Dichloroethane halidohydrolase, EC 3.8.1.5
   Dutch liquid + H2O <=> 2-Chloroethanol + H+ + Cl-  (cytosol)
   Genes: dia:Dtpsy_1592

3. trans-1,3-Dichloropropene chlorohydrolase, EC 3.8.1.5
   trans-1,3-Dichloropropene + H2O <=> trans-3-Chloro-2-propene-1-ol + H+ + Cl-  (cytosol)
   Genes: dia:Dtpsy_1592

4. 2-Chloroethanol:Cytochrome C Oxidoreductase, EC 1.1.2.8
   2-Chloroethanol + Pyrroloquinoline-quinone => 2-Chloroethanal + PQQH2  (cytosol)
   Genes: msq:BKP64_09340

5. Chloroacetaldehyde:NAD+ oxidoreductase, EC 1.2.1.-, 1.2.1.3
   H2O + NAD + 2-Chloroethanal <=> Chloroacetic acid + NADH + 2 H+  (cytosol)
   Genes: vit:ADP71_26920

6. cis-3-Chloro-2-propene-1-ol:NAD+ oxidoreductase, EC 1.1.1.1
   cis-3-Chloro-2-propene-1-ol + NAD <=> cis-3-Chloroallyl aldehyde + NADH + H+  (cytosol)
   Genes: sfg:AV650_23710 or bcg:BCG9842_B1741 or std:SPPN_10495

7. rxn06890, EC 1.2.1.3
   H2O + cis-3-Chloroallyl aldehyde => cis-3-Chloroacrylic acid + 3 H+  (cytosol)
   Genes: vit:ADP71_26920

Subsystem: Chloroalkane and chloroalkene degradation